De Novo Triacylglycerol Biosynthesis TG(20:3(5Z,8Z,11Z)/22:6(4Z,7Z,10Z,13Z,16Z,19Z)/20:2(11Z,14Z)) (SMP0034938, PW035840)

Organism: Homo sapiens
Category: Metabolic

Reactions:
1. NADH + Dihydroxyacetone phosphate + Hydrogen Ion => NAD + Glycerol 3-phosphate; enzyme: Glycerol-3-phosphate dehydrogenase [NAD(+)], cytoplasmic (GPD1)
2. Meadoyl-CoA + Glycerol 3-phosphate => Coenzyme A + LPA(20:3(5Z,8Z,11Z)/0:0); enzyme: Glycerol-3-phosphate acyltransferase 1, mitochondrial (GPAM)
3. Docosahexaenoyl-CoA + LPA(20:3(5Z,8Z,11Z)/0:0) => Coenzyme A + PA(20:3(5Z,8Z,11Z)/22:6(4Z,7Z,10Z,13Z,16Z,19Z)); enzyme: 1-acyl-sn-glycerol-3-phosphate acyltransferase alpha (AGPAT1)
4. PA(20:3(5Z,8Z,11Z)/22:6(4Z,7Z,10Z,13Z,16Z,19Z)) + Water => DG(20:3(5Z,8Z,11Z)/22:6(4Z,7Z,10Z,13Z,16Z,19Z)/0:0) + Phosphate; enzyme: Phosphatidate phosphatase LPIN1 (LPIN1)
5. DG(20:3(5Z,8Z,11Z)/22:6(4Z,7Z,10Z,13Z,16Z,19Z)/0:0) + Eicosadienoyl-CoA => TG(20:3(5Z,8Z,11Z)/22:6(4Z,7Z,10Z,13Z,16Z,19Z)/20:2(11Z,14Z)) + Coenzyme A; enzyme: Diacylglycerol O-acyltransferase 1 (DGAT1)

Linked pathways:
Glycolysis via Dihydroxyacetone phosphate

Proteins:
Glycerol-3-phosphate acyltransferase 1, mitochondrial (GPAM, Q9HCL2); Glycerol-3-phosphate dehydrogenase [NAD(+)], cytoplasmic (GPD1, P21695); 1-acyl-sn-glycerol-3-phosphate acyltransferase alpha (AGPAT1, Q99943); Diacylglycerol O-acyltransferase 1 (DGAT1, O75907); Phosphatidate phosphatase LPIN1 (LPIN1, Q14693)

Metabolites:
Coenzyme A; DG(20:3(5Z,8Z,11Z)/22:6(4Z,7Z,10Z,13Z,16Z,19Z)/0:0); Dihydroxyacetone phosphate; Docosahexaenoyl-CoA; Eicosadienoyl-CoA; Glycerol 3-phosphate; Hydrogen Ion; LPA(20:3(5Z,8Z,11Z)/0:0); Meadoyl-CoA; NAD; NADH; PA(20:3(5Z,8Z,11Z)/22:6(4Z,7Z,10Z,13Z,16Z,19Z)); Phosphate; TG(20:3(5Z,8Z,11Z)/22:6(4Z,7Z,10Z,13Z,16Z,19Z)/20:2(11Z,14Z)); Water

Description:
A triglyceride (TG, triacylglycerol, TAG, or triacylglyceride) is an ester derived from glycerol and three fatty acids. Triglycerides are the main constituents of body fat in humans and other animals, as well as vegetable fat. They are also present in the blood to enable the bidirectional transference of adipose fat and blood glucose from the liver, and are a major component of human skin oils. (Wikipedia) De novo biosynthesis of triglycerides is also known as the phosphatidic acid pathway, and it is mainly associated with the liver and adipose tissue. All membrane-localized enzymes are coloured dark green in the image. First, dihydroxyacetone phosphate (or glycerone phosphate) from glycolysis is used by the cytosolic enzyme glycerol-3-phosphate dehydrogenase [NAD(+)] to synthesize sn-glycerol 3-phosphate. Second, the mitochondrial outer membrane enzyme glycerol-3-phosphate acyltransferase esterifies an acyl-group to the sn-1 position of sn-glycerol 3-phosphate to form 1-acyl-sn-glycerol 3-phosphate (lysophosphatidic acid or LPA). The next three steps are localized to the endoplasmic reticulum membrane. The enzyme 1-acyl-sn-glycerol-3-phosphate acyltransferase converts LPA into phosphatidic acid (1,2-diacyl-sn-glycerol 3-phosphate) by esterifying an acyl-group to the sn-2 position of the glycerol backbone. Next, magnesium-dependent phosphatidate phosphatase catalyzes the conversion of phosphatidic acid into diacylglycerol. Last, the enzyme diacylglycerol O-acyltransferase synthesizes triacylglycerol from diacylglycerol and a fatty acyl-CoA.

References:
PMID 18238778, PMID 21873652, PMID 16214399, PMID 8944226, PMID 24549054, PMID 7772607, PMID 14702039, PMID 17974005